# Biosynthesis of nucleotide sugars - Acidiphilium cryptum
KEGG pathway acr01250
Organism: Acidiphilium cryptum (Prokaryotes > Bacteria > Alphaproteobacteria > Acidiphilium)
The steps and any description are KEGG's general ones. This genome's genes are matched to them by orthology.
Class: Pathway map

UDP-MurNAc biosynthesis, Fru-6P => UDP-MurNAc (module M00995, complete in this genome)
1. D-Fructose 6-phosphate => D-Glucosamine 6-phosphate. L-Glutamine + D-Fructose 6-phosphate <=> L-Glutamate + D-Glucosamine 6-phosphate (R00768, EC 2.6.1.16). Catalysed by glutamine---fructose-6-phosphate transaminase (isomerizing): Acry_2276.
2. D-Glucosamine 6-phosphate => alpha-D-Glucosamine 1-phosphate. alpha-D-Glucosamine 1-phosphate <=> D-Glucosamine 6-phosphate (R02060, EC 5.4.2.10). Catalysed by phosphoglucosamine mutase: Acry_0817.
3. alpha-D-Glucosamine 1-phosphate => N-Acetyl-alpha-D-glucosamine 1-phosphate. Acetyl-CoA + alpha-D-Glucosamine 1-phosphate <=> CoA + N-Acetyl-alpha-D-glucosamine 1-phosphate (R05332, EC 2.3.1.157). Catalysed by bifunctional UDP-N-acetylglucosamine pyrophosphorylase / glucosamine-1-phosphate N-acetyltransferase: Acry_2275.
4. N-Acetyl-alpha-D-glucosamine 1-phosphate => UDP-N-acetyl-alpha-D-glucosamine. UTP + N-Acetyl-alpha-D-glucosamine 1-phosphate <=> Diphosphate + UDP-N-acetyl-alpha-D-glucosamine (R00416, EC 2.7.7.23). Catalysed by bifunctional UDP-N-acetylglucosamine pyrophosphorylase / glucosamine-1-phosphate N-acetyltransferase: Acry_2275.
5. UDP-N-acetyl-alpha-D-glucosamine => UDP-N-acetyl-3-(1-carboxyvinyl)-D-glucosamine. Phosphoenolpyruvate + UDP-N-acetyl-alpha-D-glucosamine <=> UDP-N-acetyl-3-(1-carboxyvinyl)-D-glucosamine + Orthophosphate (R00660, EC 2.5.1.7). Catalysed by UDP-N-acetylglucosamine 1-carboxyvinyltransferase: Acry_1508.
6. UDP-N-acetyl-3-(1-carboxyvinyl)-D-glucosamine => UDP-N-acetylmuramate. UDP-N-acetylmuramate + NAD+ <=> UDP-N-acetyl-3-(1-carboxyvinyl)-D-glucosamine + NADH + H+ (R03191, EC 1.3.1.98). Catalysed by UDP-N-acetylmuramate dehydrogenase: Acry_0065. Alternatively: UDP-N-acetylmuramate + NADP+ <=> UDP-N-acetyl-3-(1-carboxyvinyl)-D-glucosamine + NADPH + H+ (R03192, EC 1.3.1.98). Catalysed by UDP-N-acetylmuramate dehydrogenase: Acry_0065.

GDP-D-Rha4N biosynthesis, Fru-6P => GDP-D-Rha4N (module M01006, complete in this genome)
1. D-Fructose 6-phosphate <=> D-Mannose 6-phosphate. D-Mannose 6-phosphate <=> D-Fructose 6-phosphate (R00772, EC 5.3.1.8). Catalysed by mannose-1-phosphate guanylyltransferase / mannose-6-phosphate isomerase: Acry_0548.
2. D-Mannose 6-phosphate <=> D-Mannose 1-phosphate (R01818, EC 5.4.2.8). Catalysed by phosphomannomutase: Acry_1021.
3. D-Mannose 1-phosphate => GDP-mannose. GTP + D-Mannose 1-phosphate <=> Diphosphate + GDP-mannose (R00885, EC 2.7.7.13). Catalysed by mannose-1-phosphate guanylyltransferase / mannose-6-phosphate isomerase: Acry_0548.
4. GDP-mannose => GDP-4-dehydro-6-deoxy-D-mannose. GDP-mannose <=> GDP-4-dehydro-6-deoxy-D-mannose + H2O (R00888, EC 4.2.1.47). Catalysed by GDPmannose 4,6-dehydratase: Acry_0508.
5. GDP-4-dehydro-6-deoxy-D-mannose => GDP-4-amino-4,6-dideoxy-alpha-D-mannose. GDP-4-amino-4,6-dideoxy-alpha-D-mannose + 2-Oxoglutarate <=> GDP-4-dehydro-6-deoxy-D-mannose + L-Glutamate (R10460, EC 2.6.1.102). Catalysed by perosamine synthetase: Acry_0289.

dTDP-L-Rha biosynthesis, Glc-1P => dTDP-L-Rha (module M00793, complete in this genome)
1. D-Glucose 1-phosphate => dTDP-glucose. dTTP + D-Glucose 1-phosphate <=> Diphosphate + dTDP-glucose (R02328, EC 2.7.7.24). Catalysed by glucose-1-phosphate thymidylyltransferase: Acry_0613, Acry_1215.
2. dTDP-glucose => dTDP-4-oxo-6-deoxy-D-glucose. dTDP-glucose <=> dTDP-4-oxo-6-deoxy-D-glucose + H2O (R06513, EC 4.2.1.46). Catalysed by dTDP-glucose 4,6-dehydratase: Acry_0614, Acry_1214.
3. dTDP-4-oxo-6-deoxy-D-glucose <=> dTDP-4-dehydro-beta-L-rhamnose (R06514, EC 5.1.3.13). Catalysed by dTDP-4-dehydrorhamnose 3,5-epimerase: Acry_0593, Acry_0612, Acry_1216.
4. dTDP-4-dehydro-beta-L-rhamnose => dTDP-L-rhamnose. dTDP-L-rhamnose + NADP+ <=> dTDP-4-dehydro-beta-L-rhamnose + NADPH + H+ (R02777, EC 1.1.1.133). Catalysed by dTDP-4-dehydrorhamnose reductase: Acry_0611, Acry_1217.

GDP-D-Rha biosynthesis, GDP-Man => GDP-D-Rha (module M01018, complete in this genome)
1. GDP-mannose => GDP-4-dehydro-6-deoxy-D-mannose. Reaction R00888 (Acry_0508), as in step 4 of module M01006.
2. GDP-4-dehydro-6-deoxy-D-mannose => GDP-6-deoxy-D-mannose. GDP-6-deoxy-D-mannose + NAD+ <=> GDP-4-dehydro-6-deoxy-D-mannose + NADH + H+ (R03397, EC 1.1.1.281). Catalysed by GDP-4-dehydro-6-deoxy-D-mannose reductase: Acry_0507. Alternatively: GDP-6-deoxy-D-mannose + NADP+ <=> GDP-4-dehydro-6-deoxy-D-mannose + NADPH + H+ (R03399, EC 1.1.1.281). Catalysed by GDP-4-dehydro-6-deoxy-D-mannose reductase: Acry_0507.

UDP-GlcA/GalA biosynthesis, UDP-Glc => UDP-GlcA => UDP-GalA (module M00999, complete in this genome)
1. UDP-glucose => UDP-glucuronate. UDP-glucose + H2O + 2 NAD+ <=> UDP-glucuronate + 2 NADH + 2 H+ (R00286, EC 1.1.1.22). Catalysed by UDPglucose 6-dehydrogenase: Acry_0210, Acry_1348.
2. UDP-glucuronate <=> UDP-D-galacturonate (R01385, EC 5.1.3.6). Catalysed by UDP-glucuronate 4-epimerase: Acry_2353.

ADP-LDmanHep biosynthesis, sedoheptulose-7P => ADP-LDmanHep (module M00064, partly present)
1. Sedoheptulose 7-phosphate <=> D-glycero-beta-D-manno-Heptose 7-phosphate (R05645, EC 5.3.1.28). Catalysed by D-sedoheptulose 7-phosphate isomerase: Acry_2354.
2. D-glycero-beta-D-manno-Heptose 7-phosphate => D-glycero-beta-D-manno-Heptose 1,7-bisphosphate. ATP + D-glycero-beta-D-manno-Heptose 7-phosphate <=> ADP + D-glycero-beta-D-manno-Heptose 1,7-bisphosphate (R05646, EC 2.7.1.167). Catalysed by D-beta-D-heptose 7-phosphate kinase / D-beta-D-heptose 1-phosphate adenosyltransferase: Acry_0354.
3. D-glycero-beta-D-manno-Heptose 1,7-bisphosphate => D-glycero-beta-D-manno-Heptose 1-phosphate. Reaction R05647. No gene is listed for this step.
4. D-glycero-beta-D-manno-Heptose 1-phosphate => ADP-D-glycero-beta-D-manno-heptose. ATP + D-glycero-beta-D-manno-Heptose 1-phosphate <=> Diphosphate + ADP-D-glycero-beta-D-manno-heptose (R05644, EC 2.7.7.70). Catalysed by D-beta-D-heptose 7-phosphate kinase / D-beta-D-heptose 1-phosphate adenosyltransferase: Acry_0354.
5. ADP-D-glycero-beta-D-manno-heptose <=> ADP-L-glycero-beta-D-manno-heptose (R05176, EC 5.1.3.20). Catalysed by ADP-L-glycero-D-manno-heptose 6-epimerase: Acry_0426.

CMP-KDO biosynthesis, ribulose-5P => CMP-KDO (module M00063, partly present)
1. D-Ribulose 5-phosphate => D-Arabinose 5-phosphate. D-Arabinose 5-phosphate <=> D-Ribulose 5-phosphate (R01530, EC 5.3.1.13). Catalysed by arabinose-5-phosphate isomerase: Acry_1670.
2. D-Arabinose 5-phosphate => 3-Deoxy-D-manno-octulosonate 8-phosphate. 3-Deoxy-D-manno-octulosonate 8-phosphate + Orthophosphate <=> Phosphoenolpyruvate + D-Arabinose 5-phosphate + H2O (R03254, EC 2.5.1.55). Catalysed by 2-dehydro-3-deoxyphosphooctonate aldolase (KDO 8-P synthase): Acry_1239.
3. 3-Deoxy-D-manno-octulosonate 8-phosphate => 3-Deoxy-D-manno-octulosonate. Reaction R03350. No gene is listed for this step.
4. 3-Deoxy-D-manno-octulosonate => CMP-3-deoxy-D-manno-octulosonate. CTP + 3-Deoxy-D-manno-octulosonate <=> Diphosphate + CMP-3-deoxy-D-manno-octulosonate (R03351, EC 2.7.7.38). Catalysed by 3-deoxy-manno-octulosonate cytidylyltransferase (CMP-KDO synthetase): Acry_0643.

CDP-Abe biosynthesis, Glc-1P => CDP-Abe (module M01030, partly present)
1. D-Glucose 1-phosphate => CDP-glucose. CTP + D-Glucose 1-phosphate <=> Diphosphate + CDP-glucose (R00956, EC 2.7.7.33). Catalysed by glucose-1-phosphate cytidylyltransferase: Acry_0591.
2. CDP-glucose => CDP-4-dehydro-6-deoxy-D-glucose. CDP-glucose <=> CDP-4-dehydro-6-deoxy-D-glucose + H2O (R02426, EC 4.2.1.45). Catalysed by CDP-glucose 4,6-dehydratase: Acry_0592.
3. CDP-4-dehydro-6-deoxy-D-glucose => CDP-4-dehydro-3,6-dideoxy-D-glucose. Reaction R03391 or R03392. No gene is listed for this step.
4. CDP-4-dehydro-3,6-dideoxy-D-glucose => CDP-abequose. Reaction R08711. No gene is listed for this step.

Further reactions
UDP-2-acetamido-2-deoxy-alpha-D-ribo-hex-3-uluronate => UDP-2-acetamido-3-amino-2,3-dideoxy-alpha-D-glucuronate. UDP-2-acetamido-2-deoxy-alpha-D-ribo-hex-3-uluronate + L-Glutamate <=> UDP-2-acetamido-3-amino-2,3-dideoxy-alpha-D-glucuronate + 2-Oxoglutarate (R10141, EC 2.6.1.98). Catalysed by UDP-2-acetamido-2-deoxy-ribo-hexuluronate aminotransferase: Acry_1041.
Sedoheptulose 7-phosphate <=> D-glycero-alpha-D-manno-Heptose 7-phosphate (R09769, EC 5.3.1.28). Catalysed by D-sedoheptulose 7-phosphate isomerase: Acry_2354.
1,6-Anhydro-N-acetyl-beta-muramate => N-Acetylmuramic acid 6-phosphate. ATP + 1,6-Anhydro-N-acetyl-beta-muramate + H2O <=> ADP + N-Acetylmuramic acid 6-phosphate (R12755, EC 2.7.1.170). Catalysed by anhydro-N-acetylmuramic acid kinase: Acry_0728.
D-Glucose 1-phosphate => UDP-glucose. UTP + D-Glucose 1-phosphate <=> Diphosphate + UDP-glucose (R00289, EC 2.7.7.9). Catalysed by UTP--glucose-1-phosphate uridylyltransferase: Acry_1022.
UDP-glucose <=> UDP-alpha-D-galactose (R00291, EC 5.1.3.2). Catalysed by UDP-glucose 4-epimerase: Acry_0024.
D-Glucose 1-phosphate => ADP-glucose. ATP + D-Glucose 1-phosphate <=> Diphosphate + ADP-glucose (R00948, EC 2.7.7.27). Catalysed by glucose-1-phosphate adenylyltransferase: Acry_0131.
alpha-D-Glucose 6-phosphate <=> D-Fructose 6-phosphate (R13199, EC 5.3.1.9). Catalysed by transaldolase / glucose-6-phosphate isomerase: Acry_1277.
D-Fructose => D-Fructose 6-phosphate. ATP + D-Fructose <=> ADP + D-Fructose 6-phosphate (R00760, EC 2.7.1.4). Catalysed by fructokinase: Acry_1202.

Modules complete in this genome
dTDP-L-Rha biosynthesis, Glc-1P => dTDP-L-Rha (M00793)
UDP-GlcNAc biosynthesis, prokaryotes, Fru-6P => UDP-GlcNAc (M00909)
UDP-MurNAc biosynthesis, Fru-6P => UDP-MurNAc (M00995)
UDP-GlcA/GalA biosynthesis, UDP-Glc => UDP-GlcA => UDP-GalA (M00999)
GDP-D-Rha4N biosynthesis, Fru-6P => GDP-D-Rha4N (M01006)
GDP-Man biosynthesis, Fru-6P => GDP-Man (M01000)
GDP-D-Rha biosynthesis, GDP-Man => GDP-D-Rha (M01018)
